Cardiolipin Biosynthesis CL(18:1(9Z)/20:5(5Z,8Z,11Z,14Z,17Z)/18:2(9Z,12Z)/18:4(6Z,9Z,12Z,15Z)) (PW298855)

Organism: Mus musculus
Category: Metabolic
Propagated by homology from PW217484

Description
Cardiolipin (CL) is an important component of the inner mitochondrial membrane where it constitutes about 20% of the total lipid composition. It is essential for the optimal function of numerous enzymes that are involved in mitochondrial energy metabolism (Wikipedia). Cardiolipin biosynthesis occurs mainly in the mitochondria, but there also exists an alternative synthesis route for CDP-diacylglycerol that takes place in the endoplasmic reticulum. This second route may supplement this pathway. All membrane-localized enzymes are coloured dark green in the image. First, dihydroxyacetone phosphate (or glycerone phosphate) from glycolysis is used by the cytosolic enzyme glycerol-3-phosphate dehydrogenase [NAD(+)] to synthesize sn-glycerol 3-phosphate. Second, the mitochondrial outer membrane enzyme glycerol-3-phosphate acyltransferase esterifies an acyl-group to the sn-1 position of sn-glycerol 3-phosphate to form 1-acyl-sn-glycerol 3-phosphate (lysophosphatidic acid or LPA). Third, the enzyme 1-acyl-sn-glycerol-3-phosphate acyltransferase converts LPA into phosphatidic acid (PA or 1,2-diacyl-sn-glycerol 3-phosphate) by esterifying an acyl-group to the sn-2 position of the glycerol backbone. PA is then transferred to the inner mitochondrial membrane to continue cardiolipin synthesis. Fourth, magnesium-dependent phosphatidate cytidylyltransferase catalyzes the conversion of PA into CDP-diacylglycerol. Fifth, CDP-diacylglycerol--glycerol-3-phosphate 3-phosphatidyltransferase synthesizes phosphatidylglycerophosphate (PGP). Sixth, phosphatidylglycerophosphatase and protein-tyrosine phosphatase dephosphorylates PGP to form phosphatidylglycerol (PG). Last, cardiolipin synthase catalyzes the synthesis of cardiolipin by transferring a phosphatidyl group from a second CDP-diacylglycerol to PG. It requires a divalent metal cation cofactor.

Reactions among these elements
1. Dihydroxyacetone phosphate + NADH => Glycerol 3-phosphate + NAD; catalysed by Glycerol-3-phosphate dehydrogenase [NAD(+)], cytoplasmic (Gpd1)
2. CDP-DG(18:1(9Z)/20:5(5Z,8Z,11Z,14Z,17Z)) + Glycerol 3-phosphate => PGP(18:1(9Z)/20:5(5Z,8Z,11Z,14Z,17Z)) + Cytidine monophosphate; catalysed by CDP-diacylglycerol--glycerol-3-phosphate 3-phosphatidyltransferase, mitochondrial
3. Oleoyl-CoA + Glycerol 3-phosphate => Coenzyme A + LysoPA(18:1(9Z)/0:0); catalysed by Glycerol-3-phosphate acyltransferase (Gpam), glycerol-3-phosphate acyltransferase
4. LysoPA(18:1(9Z)/0:0) + Eicosapentaenoyl-CoA => Coenzyme A + PA(18:1(9Z)/20:5(5Z,8Z,11Z,14Z,17Z)); catalysed by 1-Acyl-sn-glycerol-3-phosphate acyltransferase epsilon

Proteins
Glycerol-3-phosphate dehydrogenase [NAD(+)], cytoplasmic (Gpd1, P13707); Glycerol-3-phosphate dehydrogenase [NAD(+)], cytoplasmic (Gpd1, Q5DTS5); 1-Acyl-sn-glycerol-3-phosphate acyltransferase epsilon (Agpat5, Q9D1E8); 1-acyl-sn-glycerol-3-phosphate acyltransferase epsilon (Agpat5, Q8CGN6); Phosphatidate cytidylyltransferase 2 (Cds2, Q99L43); Phosphatidate cytidylyltransferase 2 (Cds2, Q6NSU1); CDP-diacylglycerol--glycerol-3-phosphate 3-phosphatidyltransferase, mitochondrial (Pgs1, Q8BHF7); CDP-diacylglycerol--glycerol-3-phosphate 3-phosphatidyltransferase, mitochondrial (Pgs1, Q8R4R7); Phosphatidylglycerophosphatase and protein-tyrosine phosphatase 1 (Ptpmt1, Q66GT5); Phosphatidylglycerophosphatase and protein-tyrosine phosphatase 1 (Ptpmt1, Q9D622); Glycerol-3-phosphate acyltransferase; Cardiolipin synthase

Genes in the diagram
Gpam, Crls1

Metabolites
CDP-DG(18:1(9Z)/20:5(5Z,8Z,11Z,14Z,17Z)); Coenzyme A; Cytidine monophosphate; Cytidine triphosphate; Dihydroxyacetone phosphate; Eicosapentaenoyl-CoA; Glycerol 3-phosphate; Hydrogen Ion; LysoPA(18:1(9Z)/0:0); NAD; NADH; Oleoyl-CoA; PA(18:1(9Z)/20:5(5Z,8Z,11Z,14Z,17Z)); PG(16:0/16:0); PGP(18:1(9Z)/20:5(5Z,8Z,11Z,14Z,17Z)); Phosphate; Pyrophosphate; Water